Peptidoglycan biosynthesis in an organism or community that the file does not name
Subsystem of MEint885 (celawson87/reverseEcology), a genome-scale metabolic model of an organism or community that the file does not name. It holds 5 reactions and 4 genes.
The model file names no subsystems; reactions are grouped by the subsystem or pathway that their identifiers have in BiGG, VMH, KEGG or MetaCyc, so a group may be only a fragment of its pathway.

reaction | equation | compartment | EC | gene rule | PMID
UDPMurAc(oyl-L-Ala-D-gamma-Glu-L-Lys-D-Ala-D-Ala):undecaprenyl- | Undecaprenylphosphate + UDP-N-acetylmuramoyl-L-alanyl-D-glutamyl-6-carboxy-L-lysyl-D-alanyl- D-alanine <-> UMP + Undecaprenyl-diphospho-N-acetylmuramoyl-L-alanyl-D-glutamyl-meso-2-6-diaminopimeloyl-D-alanyl-D-alanine | cytosol | 2.7.8.13 | MEint885_CDS_646 or MEint885_CDS_222 | -
UDPMurAc(oyl-L-Ala-D-gamma-Glu-L-Lys-D-Ala-D-Ala):undecaprenyl- | Undecaprenylphosphate + UDPMurAc(oyl-L-Ala-D-gamma-Glu-L-Lys-D-Ala-D-Ala) <-> UMP + MurAc(oyl-L-Ala-D-gamma-Glu-L-Lys-D-Ala-D-Ala)-diphospho- undecaprenol | cytosol | 2.7.8.13 | MEint885_CDS_646 or MEint885_CDS_222 | -
UDP-N-acetylglucosamine-N-acetylmuramyl-(pentapeptide)pyrophosphoryl-undecaprenol N-acetylglucosamine transferase | UDP-N-acetylglucosamine + MurAc(oyl-L-Ala-D-gamma-Glu-L-Lys-D-Ala-D-Ala)-diphospho- undecaprenol <-> UDP + Undecaprenyl-diphospho-N-acetylmuramoyl-(N-acetylglucosamine)-L-alanyl-gamma-D-glutamyl-L-lysyl-D-alanyl-D-alanine | cytosol | 2.4.1.227 | MEint885_CDS_225 | -
Undecaprenyl-diphospho-N-acetylmuramoyl-(N-acetylglucosamine)- | ATP + NH3 + Undecaprenyl-diphospho-N-acetylmuramoyl-(N-acetylglucosamine)-L-alanyl-gamma-D-glutamyl-L-lysyl-D-alanyl-D-alanine -> ADP + Phosphate + H+ + Undecaprenyl-diphospho-N-acetylmuramoyl-(N-acetylglucosamine)-L-alanyl-D-isoglutaminyl-L-lysyl-D-alanyl-D-alanine | cytosol | 6.3.5.- | MEint885_CDS_29 | -
UDP-N-acetylglucosamine-N-acetylmuramyl-(pentapeptide)pyrophosphoryl-undecaprenol N-acetylglucosamine transferase | UDP-N-acetylglucosamine + Undecaprenyl-diphospho-N-acetylmuramoyl-L-alanyl-D-glutamyl-meso-2-6-diaminopimeloyl-D-alanyl-D-alanine <-> UDP + Undecaprenyl-diphospho-N-acetylmuramoyl--N-acetylglucosamine-L-ala-D-glu-meso-2-6-diaminopimeloyl-D-ala-D-ala | cytosol | 2.4.1.227 | MEint885_CDS_225 | -

Genes: MEint885_CDS_29, MEint885_CDS_225, MEint885_CDS_646, MEint885_CDS_222